One subsystem of AGORA2 Bacillus cereus ISP2954, a genome-scale metabolic model of Bacillus cereus ISP2954, version 2.01: 203 reactions and 92 genes (part 1 of 2).

reaction | equation | compartment | EC | gene rule | PMID
14-methyl-hexa-decanoyl-ACP[acyl-carrier-protein] transferase | 14-methyl-hexa-decanoyl-ACP + Coenzyme A ⇌ acyl carrier protein + fa12coa,Anteiso-C17:0 CoA Anteisoheptadecanoyl-CoA | cytosol | 2.3.1.180 | IGU_RS14440 or IGU_RS14465 or WP_000515905.1 or IGU_RS21125 | -
2-methylbutanoyl-CoA[acyl-carrier-protein] transferase | 2-methylbutanoyl-CoA(4-) + acyl carrier protein ⇌ 2-methylbutanoyl-ACP,2-methylbutyryl-ACP + Coenzyme A | cytosol | 2.3.1.180 | IGU_RS14440 or IGU_RS14465 or WP_000515905.1 or IGU_RS21125 | -
12-methyl-tetra-decanoyl-ACP[acyl-carrier-protein] transferase | 12-methyl-tetra-decanoyl-ACP + Coenzyme A ⇌ acyl carrier protein + fa4coa,Anteiso-C15:0 CoA Anteisopentadecanoyl-CoA | cytosol | 2.3.1.180 | WP_000515905.1 or IGU_RS14440 or IGU_RS14465 or IGU_RS21125 | -
2-methylpropionyl-CoA[acyl-carrier-protein] transferase | acyl carrier protein + isobutyryl-CoA(4-) ⇌ 2-methylpropionyl-ACP,isobutyryl-ACP + Coenzyme A | cytosol | 2.3.1.180 | WP_000515905.1 or IGU_RS14465 or IGU_RS14440 or IGU_RS21125 | -
14-methyl-pentadecanoyl-ACP[acyl-carrier-protein] transferase | 14-methyl-pentadecanoyl-ACP + Coenzyme A ⇌ acyl carrier protein + fa6coa,Iso-C16:0 CoA Isohexadecanoyl-CoA | cytosol | 2.3.1.180 | IGU_RS21125 or WP_000515905.1 or IGU_RS14440 or IGU_RS14465 | -
15-methyl-hexa-decanoyl-ACP[acyl-carrier-protein] transferase | 15-methyl-hexa-decanoyl-ACP + Coenzyme A ⇌ acyl carrier protein + fa11coa, Iso-C17:0 CoA Isoheptadecanoyl-CoA | cytosol | 2.3.1.180 | IGU_RS21125 or IGU_RS14440 or IGU_RS14465 or WP_000515905.1 | -
13-methyl-tetra-decanoyl-ACP[acyl-carrier-protein] transferase | 13-methyl-tetra-decanoyl-ACP + Coenzyme A ⇌ acyl carrier protein + fa3coa,Iso-C15:0 CoA Isopentadecanoyl-CoA | cytosol | 2.3.1.180 | WP_000515905.1 or IGU_RS14440 or IGU_RS14465 or IGU_RS21125 | -
12-methyl-tridecanoyl-ACP[acyl-carrier-protein] transferase | 12-methyl-tridecanoyl-ACP + Coenzyme A ⇌ acyl carrier protein + fa1coa,Iso-C14:0 CoA Isotetradecanoyl-CoA | cytosol | 2.3.1.180 | IGU_RS21125 or WP_000515905.1 or IGU_RS14465 or IGU_RS14440 | -
3-methylbutanoyl-CoA[acyl-carrier-protein] transferase | acyl carrier protein + Isovaleryl-CoA ⇌ 3-methylbutanoyl-ACP,isovaleryl-ACP + Coenzyme A | cytosol | 2.3.1.180 | IGU_RS21125 or WP_000515905.1 or IGU_RS14440 or IGU_RS14465 | -
hexadecanoyl-ACP[acyl-carrier-protein] transferase | Coenzyme A + Palmitoyl-ACP (n-C16:0ACP) ⇌ acyl carrier protein + Palmitoyl-CoA (n-C16:0CoA) | cytosol | 2.3.1.180 | IGU_RS21125 or WP_000515905.1 or IGU_RS14465 or IGU_RS14440 | -
stearyl-ACP[acyl-carrier-protein] transferase | Coenzyme A + Octadecanoyl-ACP (n-C18:0ACP) ⇌ acyl carrier protein + Stearoyl-CoA (n-C18:0CoA) | cytosol | 2.3.1.180 | IGU_RS21125 or WP_000515905.1 or IGU_RS14465 or IGU_RS14440 | -
tetradecanoyl-ACP[acyl-carrier-protein] transferase | Coenzyme A + Myristoyl-ACP (n-C14:0ACP) ⇌ acyl carrier protein + Tetradecanoyl-CoA (n-C14:0CoA) | cytosol | 2.3.1.180 | IGU_RS21125 or IGU_RS14440 or IGU_RS14465 or WP_000515905.1 | -
myristoyl-1-acylglycerol-3-phosphate O-acyltransferase | 1-tetradecanoyl-sn-glycerol 3-phosphate + Tetradecanoyl-CoA (n-C14:0CoA) → Coenzyme A + 1,2-ditetradecanoyl-sn-glycerol 3-phosphate | cytosol | 2.3.1.51 | WP_000616577.1 or IGU_RS09460 or IGU_RS31220 or WP_000277777.1 | -
CDP-diacylglycerol synthetase (n-C14:0) | CTP + proton + 1,2-ditetradecanoyl-sn-glycerol 3-phosphate → CDP-1,2-ditetradecanoylglycerol + Diphosphate | cytosol | 2.7.7.41 | WP_000813592.1 or IGU_RS20740 | -
Phosphatidylglycerol synthase (n-C14:0) | CDP-1,2-ditetradecanoylglycerol + Glycerol 3-phosphate → CMP + proton + Phosphatidylglycerophosphate (ditetradecanoyl, n-C14:0) | cytosol | 2.7.8.5 | WP_001052967.1 or IGU_RS20540 | -
phosphatidylglycerol phosphate phosphatase (n-C14:0) | Water + Phosphatidylglycerophosphate (ditetradecanoyl, n-C14:0) → Phosphatidylglycerol (ditetradecanoyl, n-C14:0) + hydrogenphosphate | cytosol | 3.1.3.27 | WP_000665094.1 or (IGU_RS25790 or IGU_RS09785 or IGU_RS05020) | -
myristoyl-cardiolipin synthase | 2 Phosphatidylglycerol (ditetradecanoyl, n-C14:0) ⇌ cardiolipin (tetratetradecanoyl, n-C14:0) + Glycerol | cytosol | 2.7.8.- | IGU_RS07295 or IGU_RS08465 or IGU_RS30030 or IGU_RS00665 or IGU_RS04530 | -
palmitoyl-cardiolipin synthase | 2 Phosphatidylglycerol (dihexadecanoyl, n-C16:0) ⇌ cardiolipin (tetrahexadecanoyl, n-C16:0) + Glycerol | cytosol | 2.7.8.- | IGU_RS08465 or IGU_RS07295 or IGU_RS30030 or IGU_RS04530 or IGU_RS00665 | -
stearoyl-cardiolipin synthase | 2 Phosphatidylglycerol (dioctadecanoyl, n-C18:0) ⇌ cardiolipin (tetraoctadecanoyl, n-C18:0) + Glycerol | cytosol | 2.7.8.- | IGU_RS30030 or IGU_RS04530 or IGU_RS00665 or IGU_RS07295 or IGU_RS08465 | -
anteisopentadecanoyl-cardiolipin synthase | 2 Phosphatidylglycerol (12-methyl-tetradecanoyl, anteiso-C15) ⇌ cardiolipin (12-methyl-tetradecanoyl, anteiso-C15) + Glycerol | cytosol | 2.7.8.- | IGU_RS00665 or IGU_RS30030 or IGU_RS04530 or IGU_RS08465 or IGU_RS07295 | -
anteisoheptadecanoyl-cardiolipin synthase | 2 Phosphatidylglycerol (14-methyl-hexadecanoyl, anteiso-C17) ⇌ cardiolipin (14-methyl-hexadecanoyl, anteiso-C17) + Glycerol | cytosol | 2.7.8.- | IGU_RS30030 or IGU_RS00665 or IGU_RS04530 or IGU_RS08465 or IGU_RS07295 | -
isotetradecanoyl-cardiolipin synthase | 2 Phosphatidylglycerol (12-methyltridecanoyl, iso-C14) ⇌ cardiolipin (12-methyl-tridecanoyl, iso-C14) + Glycerol | cytosol | 2.7.8.- | IGU_RS07295 or IGU_RS08465 or IGU_RS04530 or IGU_RS30030 or IGU_RS00665 | -
isopentadecanoyl-cardiolipin synthase | 2 Phosphatidylglycerol (13-methyltetradecanoyl, iso-C15) ⇌ cardiolipin (13-methyl-tetradecanoyl, iso-C15) + Glycerol | cytosol | 2.7.8.- | IGU_RS04530 or IGU_RS30030 or IGU_RS00665 or IGU_RS08465 or IGU_RS07295 | -
isohexadecanoyl-cardiolipin synthase | 2 Phosphatidylglycerol (14-methylpentadecanoyl, iso-C16) ⇌ cardiolipin (14-methyl-pentadecanoyl, iso-C16) + Glycerol | cytosol | 2.7.8.- | IGU_RS30030 or IGU_RS00665 or IGU_RS04530 or IGU_RS07295 or IGU_RS08465 | -
isoheptadecanoyl-cardiolipin synthase | 2 Phosphatidylglycerol (15-methyl-hexadecanoyl, iso-C17) ⇌ cardiolipin (15-methyl-hexadecanoyl, iso-C17) + Glycerol | cytosol | 2.7.8.- | IGU_RS30030 or IGU_RS04530 or IGU_RS00665 or IGU_RS08465 or IGU_RS07295 | -
Glycerol Kinase | ATP + Glycerol → ADP + Glycerol 3-phosphate + proton | cytosol | 2.7.1.30 | IGU_RS03405 or WP_000760011.1 | -
glycerol-3-phosphate acyltransferase (C12:0) | Dodecanoyl-ACP (n-C12:0ACP) + Glycerol 3-phosphate → 1-acyl-sn-glycerol 3-phosphate(2-) + acyl carrier protein | cytosol | 2.3.1.15 | (WP_000258974.1 or WP_000610865.1) or (IGU_RS21130 and IGU_RS19630) | -
1-tetradecanoyl-sn-glycerol 3-phosphate O-acyltransferase (n-C12:0) | 1-acyl-sn-glycerol 3-phosphate(2-) + Dodecanoyl-ACP (n-C12:0ACP) → acyl carrier protein + 1,2-didodecanoyl-sn-glycerol 3-phosphate | cytosol | 2.3.1.51 | WP_000277777.1 or IGU_RS31220 or WP_000616577.1 or IGU_RS09460 | -
CDP-diacylglycerol synthetase (n-C12:0) | CTP + proton + 1,2-didodecanoyl-sn-glycerol 3-phosphate → CDP-1,2-didodecanoylglycerol + Diphosphate | cytosol | 2.7.7.41 | WP_000813592.1 or IGU_RS20740 | -
Phosphatidylglycerol synthase (n-C12:0) | CDP-1,2-didodecanoylglycerol + Glycerol 3-phosphate → CMP + proton + Phosphatidylglycerophosphate (didodecanoyl, n-C12:0) | cytosol | 2.7.8.5 | WP_001052967.1 or IGU_RS20540 | -
phosphatidylglycerol phosphate phosphatase (n-C14:0) | Water + Phosphatidylglycerophosphate (didodecanoyl, n-C12:0) → Phosphatidylglycerol (didodecanoyl, n-C12:0) + hydrogenphosphate | cytosol | 3.1.3.27 | WP_000665094.1 or (IGU_RS25790 or IGU_RS09785 or IGU_RS05020) | -
Phosphatidylserine syntase (n-C12:0) | CDP-1,2-didodecanoylglycerol + L-serine → CMP + proton + phosphatidylserine (didodecanoyl, n-C12:0) | cytosol | 2.7.8.8 | IGU_RS05660 or WP_002060853.1 or IGU_RS14760 or IGU_RS10780 or WP_016097411.1 or WP_000483082.1 or WP_000285417.1 or IGU_RS03050 | -
Phosphatidylserine decarboxylase (n-C12:0) | proton + phosphatidylserine (didodecanoyl, n-C12:0) → Carbon dioxide + phosphatidylethanolamine (didodecanoyl, n-C12:0) | cytosol | 4.1.1.65 | IGU_RS23680 | -
Lysophospholipase L1 (2-acylglycerophosphotidate, n-C12:0) | 1-acyl-sn-glycerol 3-phosphate(2-) + Water → laurate + Glycerol 3-phosphate + proton | cytosol | 3.1.1.5 | IGU_RS22060 or WP_000877563.1 or IGU_RS25780 or IGU_RS07575 | -
glycerol-3-phosphate acyltransferase (C14:0) | Glycerol 3-phosphate + Myristoyl-ACP (n-C14:0ACP) → 1-tetradecanoyl-sn-glycerol 3-phosphate + acyl carrier protein | cytosol | 2.3.1.15 | (WP_000258974.1 or WP_000610865.1) or (IGU_RS21130 and IGU_RS19630) | -
1-tetradecanoyl-sn-glycerol 3-phosphate O-acyltransferase (n-C14:0) | 1-tetradecanoyl-sn-glycerol 3-phosphate + Myristoyl-ACP (n-C14:0ACP) → acyl carrier protein + 1,2-ditetradecanoyl-sn-glycerol 3-phosphate | cytosol | 2.3.1.51 | WP_000277777.1 or IGU_RS09460 or WP_000616577.1 or IGU_RS31220 | -
Lysophospholipase L1 (2-acylglycerophosphotidate, n-C14:0) | 1-tetradecanoyl-sn-glycerol 3-phosphate + Water → Glycerol 3-phosphate + proton + tetradecanoate (n-C14:0) | cytosol | 3.1.1.5 | IGU_RS07575 or IGU_RS25780 or IGU_RS22060 or WP_000877563.1 | -
glycerol-3-phosphate acyltransferase (C14:1) | Glycerol 3-phosphate + cis-tetradec-7-enoyl-[acyl-carrier protein] (n-C14:1) → 1-tetradec-7-enoyl-sn-glycerol 3-phosphate + acyl carrier protein | cytosol | 2.3.1.15 | (WP_000258974.1 or WP_000610865.1) or (IGU_RS21130 and IGU_RS19630) | -
1-tetradec-7-enoyl-sn-glycerol 3-phosphate O-acyltransferase (n-C14:1) | 1-tetradec-7-enoyl-sn-glycerol 3-phosphate + cis-tetradec-7-enoyl-[acyl-carrier protein] (n-C14:1) → acyl carrier protein + 1,2-ditetradec-7-enoyl-sn-glycerol 3-phosphate | cytosol | 2.3.1.51 | IGU_RS09460 or WP_000616577.1 or IGU_RS31220 or WP_000277777.1 | -
CDP-diacylglycerol synthetase (n-C14:1) | CTP + proton + 1,2-ditetradec-7-enoyl-sn-glycerol 3-phosphate → CDP-1,2-ditetradec-7-enoylglycerol + Diphosphate | cytosol | 2.7.7.41 | IGU_RS20740 or WP_000813592.1 | -
Phosphatidylglycerol synthase (n-C14:1) | CDP-1,2-ditetradec-7-enoylglycerol + Glycerol 3-phosphate → CMP + proton + Phosphatidylglycerophosphate (ditetradec-7-enoyl, n-C14:1) | cytosol | 2.7.8.5 | WP_001052967.1 or IGU_RS20540 | -
phosphatidylglycerol phosphate phosphatase (n-C14:1) | Water + Phosphatidylglycerophosphate (ditetradec-7-enoyl, n-C14:1) → Phosphatidylglycerol (ditetradec-7-enoyl, n-C14:1) + hydrogenphosphate | cytosol | 3.1.3.27 | WP_000665094.1 or (IGU_RS25790 or IGU_RS05020 or IGU_RS09785) | -
Phosphatidylserine syntase (n-C14:1) | CDP-1,2-ditetradec-7-enoylglycerol + L-serine → CMP + proton + phosphatidylserine (ditetradec-7-enoyl, n-C14:1) | cytosol | 2.7.8.8 | WP_002060853.1 or IGU_RS14760 or IGU_RS05660 or IGU_RS03050 or WP_000285417.1 or WP_016097411.1 or IGU_RS10780 or WP_000483082.1 | -
Phosphatidylserine decarboxylase (n-C14:1) | proton + phosphatidylserine (ditetradec-7-enoyl, n-C14:1) → Carbon dioxide + phosphatidylethanolamine (ditetradec-7-enoyl, n-C14:1) | cytosol | 4.1.1.65 | IGU_RS23680 | -
Lysophospholipase L1 (2-acylglycerophosphotidate, n-C14:1) | 1-tetradec-7-enoyl-sn-glycerol 3-phosphate + Water → Glycerol 3-phosphate + proton + tetradecenoate (n-C14:1) | cytosol | 3.1.1.5 | IGU_RS25780 or IGU_RS07575 or WP_000877563.1 or IGU_RS22060 | -
glycerol-3-phosphate acyltransferase (C16:0) | Glycerol 3-phosphate + Palmitoyl-ACP (n-C16:0ACP) → 1-hexadecanoyl-sn-glycerol 3-phosphate + acyl carrier protein | cytosol | 2.3.1.15 | (WP_000258974.1 or WP_000610865.1) or (IGU_RS19630 and IGU_RS21130) | -
palmitoyl-1-acylglycerol-3-phosphate O-acyltransferase | 1-hexadecanoyl-sn-glycerol 3-phosphate + Palmitoyl-CoA (n-C16:0CoA) → Coenzyme A + 1,2-dihexadecanoyl-sn-glycerol 3-phosphate | cytosol | 2.3.1.51 | WP_000277777.1 or IGU_RS31220 or IGU_RS09460 or WP_000616577.1 | -
CDP-diacylglycerol synthetase (n-C16:0) | CTP + proton + 1,2-dihexadecanoyl-sn-glycerol 3-phosphate → CDP-1,2-dihexadecanoylglycerol + Diphosphate | cytosol | 2.7.7.41 | WP_000813592.1 or IGU_RS20740 | -
Phosphatidylglycerol synthase (n-C16:0) | CDP-1,2-dihexadecanoylglycerol + Glycerol 3-phosphate → CMP + proton + Phosphatidylglycerophosphate (dihexadecanoyl, n-C16:0) | cytosol | 2.7.8.5 | IGU_RS20540 or WP_001052967.1 | -
phosphatidylglycerol phosphate phosphatase (n-C16:0) | Water + Phosphatidylglycerophosphate (dihexadecanoyl, n-C16:0) → Phosphatidylglycerol (dihexadecanoyl, n-C16:0) + hydrogenphosphate | cytosol | 3.1.3.27 | WP_000665094.1 or (IGU_RS25790 or IGU_RS05020 or IGU_RS09785) | -
Phosphatidylserine syntase (n-C16:0) | CDP-1,2-dihexadecanoylglycerol + L-serine → CMP + proton + phosphatidylserine (dihexadecanoyl, n-C16:0) | cytosol | 2.7.8.8 | IGU_RS14760 or WP_002060853.1 or IGU_RS05660 or WP_000285417.1 or IGU_RS03050 or WP_000483082.1 or WP_016097411.1 or IGU_RS10780 | -
Phosphatidylserine decarboxylase (n-C16:0) | proton + phosphatidylserine (dihexadecanoyl, n-C16:0) → Carbon dioxide + phosphatidylethanolamine (dihexadecanoyl, n-C16:0) | cytosol | 4.1.1.65 | IGU_RS23680 | -
1-hexadecanoyl-sn-glycerol 3-phosphate O-acyltransferase (n-C16:0) | 1-hexadecanoyl-sn-glycerol 3-phosphate + Palmitoyl-ACP (n-C16:0ACP) → acyl carrier protein + 1,2-dihexadecanoyl-sn-glycerol 3-phosphate | cytosol | 2.3.1.51 | WP_000616577.1 or IGU_RS09460 or IGU_RS31220 or WP_000277777.1 | -
Lysophospholipase L1 (2-acylglycerophosphotidate, n-C16:0) | 1-hexadecanoyl-sn-glycerol 3-phosphate + Water → Glycerol 3-phosphate + proton + Hexadecanoate (n-C16:0) | cytosol | 3.1.1.5 | IGU_RS25780 or IGU_RS07575 or WP_000877563.1 or IGU_RS22060 | -
glycerol-3-phosphate acyltransferase (C16:1) | Glycerol 3-phosphate + cis-hexadec-9-enoyl-[acyl-carrier protein] (n-C16:1) → 1-hexadec-9-enoyl-sn-glycerol 3-phosphate + acyl carrier protein | cytosol | 2.3.1.15 | (WP_000258974.1 or WP_000610865.1) or (IGU_RS21130 and IGU_RS19630) | -
1-hexadec-7-enoyl-sn-glycerol 3-phosphate O-acyltransferase (n-C16:1) | 1-hexadec-9-enoyl-sn-glycerol 3-phosphate + cis-hexadec-9-enoyl-[acyl-carrier protein] (n-C16:1) → acyl carrier protein + 1,2-dihexadec-9-enoyl-sn-glycerol 3-phosphate | cytosol | 2.3.1.51 | IGU_RS31220 or IGU_RS09460 or WP_000616577.1 or WP_000277777.1 | -
CDP-diacylglycerol synthetase (n-C16:1) | CTP + proton + 1,2-dihexadec-9-enoyl-sn-glycerol 3-phosphate → CDP-1,2-dihexadec-9-enoylglycerol + Diphosphate | cytosol | 2.7.7.41 | WP_000813592.1 or IGU_RS20740 | -
Phosphatidylglycerol synthase (n-C16:1) | CDP-1,2-dihexadec-9-enoylglycerol + Glycerol 3-phosphate → CMP + proton + Phosphatidylglycerophosphate (dihexadec-9-enoyl, n-C16:1) | cytosol | 2.7.8.5 | WP_001052967.1 or IGU_RS20540 | -
phosphatidylglycerol phosphate phosphatase (n-C16:1) | Water + Phosphatidylglycerophosphate (dihexadec-9-enoyl, n-C16:1) → Phosphatidylglycerol (dihexadec-9-enoyl, n-C16:1) + hydrogenphosphate | cytosol | 3.1.3.27 | WP_000665094.1 or (IGU_RS25790 or IGU_RS09785 or IGU_RS05020) | -
Phosphatidylserine syntase (n-C16:1) | CDP-1,2-dihexadec-9-enoylglycerol + L-serine → CMP + proton + phosphatidylserine (dihexadec-9-enoyl, n-C16:1) | cytosol | 2.7.8.8 | IGU_RS10780 or WP_016097411.1 or WP_000483082.1 or WP_000285417.1 or IGU_RS03050 or IGU_RS05660 or WP_002060853.1 or IGU_RS14760 | -
Phosphatidylserine decarboxylase (n-C16:1) | proton + phosphatidylserine (dihexadec-9-enoyl, n-C16:1) → Carbon dioxide + phosphatidylethanolamine (dihexadec-9enoyl, n-C16:1) | cytosol | 4.1.1.65 | IGU_RS23680 | -
Lysophospholipase L1 (2-acylglycerophosphotidate, n-C16:1) | 1-hexadec-9-enoyl-sn-glycerol 3-phosphate + Water → Glycerol 3-phosphate + proton + Hexadecenoate (n-C16:1) | cytosol | 3.1.1.5 | IGU_RS07575 or IGU_RS25780 or WP_000877563.1 or IGU_RS22060 | -
glycerol-3-phosphate acyltransferase (C18:0) | Glycerol 3-phosphate + Octadecanoyl-ACP (n-C18:0ACP) → 1-octadecanoyl-sn-glycerol 3-phosphate + acyl carrier protein | cytosol | 2.3.1.15 | (WP_000610865.1 or WP_000258974.1) or (IGU_RS21130 and IGU_RS19630) | -
stearoyl-1-acylglycerol-3-phosphate O-acyltransferase | 1-octadecanoyl-sn-glycerol 3-phosphate + Stearoyl-CoA (n-C18:0CoA) → Coenzyme A + 1,2-dioctadecanoyl-sn-glycerol 3-phosphate | cytosol | 2.3.1.51 | WP_000277777.1 or IGU_RS09460 or WP_000616577.1 or IGU_RS31220 | -
CDP-diacylglycerol synthetase (n-C18:0) | CTP + proton + 1,2-dioctadecanoyl-sn-glycerol 3-phosphate → CDP-1,2-dioctadecanoylglycerol + Diphosphate | cytosol | 2.7.7.41 | WP_000813592.1 or IGU_RS20740 | -
Phosphatidylglycerol synthase (n-C18:0) | CDP-1,2-dioctadecanoylglycerol + Glycerol 3-phosphate → CMP + proton + Phosphatidylglycerophosphate (dioctadecanoyl, n-C18:0) | cytosol | 2.7.8.5 | IGU_RS20540 or WP_001052967.1 | -
phosphatidylglycerol phosphate phosphatase (n-C18:0) | Water + Phosphatidylglycerophosphate (dioctadecanoyl, n-C18:0) → Phosphatidylglycerol (dioctadecanoyl, n-C18:0) + hydrogenphosphate | cytosol | 3.1.3.27 | WP_000665094.1 or (IGU_RS25790 or IGU_RS05020 or IGU_RS09785) | -
Phosphatidylserine syntase (n-C18:0) | CDP-1,2-dioctadecanoylglycerol + L-serine → CMP + proton + phosphatidylserine (dioctadecanoyl, n-C18:0) | cytosol | 2.7.8.8 | IGU_RS05660 or WP_002060853.1 or IGU_RS14760 or WP_016097411.1 or IGU_RS10780 or WP_000483082.1 or IGU_RS03050 or WP_000285417.1 | -
Phosphatidylserine decarboxylase (n-C18:0) | proton + phosphatidylserine (dioctadecanoyl, n-C18:0) → Carbon dioxide + phosphatidylethanolamine (dioctadecanoyl, n-C18:0) | cytosol | 4.1.1.65 | IGU_RS23680 | -
Phosphatidate phosphatase (n-C18:0) | Water + 1,2-dioctadecanoyl-sn-glycerol 3-phosphate → 1,2-Diacyl-sn-glycerol (dioctadecanoyl, n-C18:0) + hydrogenphosphate | cytosol | 3.1.3.4 | - | -
diacylglycerol kinase (n-C18:0) | 1,2-Diacyl-sn-glycerol (dioctadecanoyl, n-C18:0) + ATP → ADP + proton + 1,2-dioctadecanoyl-sn-glycerol 3-phosphate | cytosol | 2.7.1.107 | WP_000715469.1 or IGU_RS23490 or WP_000977679.1 or WP_000085777.1 | -
1-octadecanoyl-sn-glycerol 3-phosphate O-acyltransferase (n-C18:0) | 1-octadecanoyl-sn-glycerol 3-phosphate + Octadecanoyl-ACP (n-C18:0ACP) → acyl carrier protein + 1,2-dioctadecanoyl-sn-glycerol 3-phosphate | cytosol | 2.3.1.51 | IGU_RS31220 or IGU_RS09460 or WP_000616577.1 or WP_000277777.1 | -
Lysophospholipase L1 (2-acylglycerophosphotidate, n-C18:0) | 1-octadecanoyl-sn-glycerol 3-phosphate + Water → Glycerol 3-phosphate + proton + octadecanoate (n-C18:0) | cytosol | 3.1.1.5 | WP_000877563.1 or IGU_RS22060 or IGU_RS25780 or IGU_RS07575 | -
glycerol-3-phosphate acyltransferase (C18:1) | Glycerol 3-phosphate + cis-octadec-11-enoyl-[acyl-carrier protein] (n-C18:1) → 1-octadec-11-enoyl-sn-glycerol 3-phosphate + acyl carrier protein | cytosol | 2.3.1.15 | (WP_000610865.1 or WP_000258974.1) or (IGU_RS21130 and IGU_RS19630) | -
1-octadec-7-enoyl-sn-glycerol 3-phosphate O-acyltransferase (n-C18:1) | 1-octadec-11-enoyl-sn-glycerol 3-phosphate + cis-octadec-11-enoyl-[acyl-carrier protein] (n-C18:1) → acyl carrier protein + 1,2-dioctadec-11-enoyl-sn-glycerol 3-phosphate | cytosol | 2.3.1.51 | WP_000277777.1 or IGU_RS09460 or WP_000616577.1 or IGU_RS31220 | -
CDP-diacylglycerol synthetase (n-C18:1) | CTP + proton + 1,2-dioctadec-11-enoyl-sn-glycerol 3-phosphate → CDP-1,2-dioctadec-11-enoylglycerol + Diphosphate | cytosol | 2.7.7.41 | WP_000813592.1 or IGU_RS20740 | -
Phosphatidylglycerol synthase (n-C18:1) | CDP-1,2-dioctadec-11-enoylglycerol + Glycerol 3-phosphate → CMP + proton + Phosphatidylglycerophosphate (dioctadec-11-enoyl, n-C18:1) | cytosol | 2.7.8.5 | WP_001052967.1 or IGU_RS20540 | -
phosphatidylglycerol phosphate phosphatase (n-C18:1) | Water + Phosphatidylglycerophosphate (dioctadec-11-enoyl, n-C18:1) → Phosphatidylglycerol (dioctadec-11-enoyl, n-C18:1) + hydrogenphosphate | cytosol | 3.1.3.27 | WP_000665094.1 or (IGU_RS25790 or IGU_RS05020 or IGU_RS09785) | -
Phosphatidylserine syntase (n-C18:1) | CDP-1,2-dioctadec-11-enoylglycerol + L-serine → CMP + proton + phosphatidylserine (dioctadec-11-enoyl, n-C18:1) | cytosol | 2.7.8.8 | WP_002060853.1 or IGU_RS14760 or IGU_RS05660 or IGU_RS03050 or WP_000285417.1 or IGU_RS10780 or WP_016097411.1 or WP_000483082.1 | -
Phosphatidylserine decarboxylase (n-C18:1) | proton + phosphatidylserine (dioctadec-11-enoyl, n-C18:1) → Carbon dioxide + phosphatidylethanolamine (dioctadec-11-enoyl, n-C18:1) | cytosol | 4.1.1.65 | IGU_RS23680 | -
Lysophospholipase L1 (2-acylglycerophosphotidate, n-C18:1) | 1-octadec-11-enoyl-sn-glycerol 3-phosphate + Water → Glycerol 3-phosphate + proton + octadecenoate (n-C18:1) | cytosol | 3.1.1.5 | IGU_RS22060 or WP_000877563.1 or IGU_RS25780 or IGU_RS07575 | -
anteisopentadecanoyl-glycerol-3-phosphate O-acyltransferase | fa4coa,Anteiso-C15:0 CoA Anteisopentadecanoyl-CoA + Glycerol 3-phosphate + proton → 1-anteisopentadecanoyl-sn-glycerol 3-phosphate (12-methyl-tetradecanoyl, anteiso-C15) + Coenzyme A | cytosol | 2.3.1.15 | (WP_000610865.1 or WP_000258974.1) or (IGU_RS21130 and IGU_RS19630) | -
anteisopentadecanoyl-1-acylglycerol-3-phosphate O-acyltransferase | 1-anteisopentadecanoyl-sn-glycerol 3-phosphate (12-methyl-tetradecanoyl, anteiso-C15) + fa4coa,Anteiso-C15:0 CoA Anteisopentadecanoyl-CoA → Coenzyme A + proton + 1,2-dianteisopentadecanoyl-sn-glycerol 3-phosphate (12-methyl-tetradecanoyl, anteiso-C15) | cytosol | 2.3.1.51 | WP_000616577.1 or IGU_RS09460 or IGU_RS31220 or WP_000277777.1 | -
anteisopentadecanoyl-phosphatidate cytidylyltransferase | CTP + proton + 1,2-dianteisopentadecanoyl-sn-glycerol 3-phosphate (12-methyl-tetradecanoyl, anteiso-C15) → CDP-1,2-dianteisopentadecanoylglycerol (12-methyl-tetradecanoyl, anteiso-C15) + Diphosphate | cytosol | 2.7.7.41 | WP_000813592.1 or IGU_RS20740 | -
anteisopentadecanoyl-CDPdiacylglycerolsn-glycerol-3-phosphate 3-phosphatidyltransferase | CDP-1,2-dianteisopentadecanoylglycerol (12-methyl-tetradecanoyl, anteiso-C15) + Glycerol 3-phosphate → CMP + proton + Phosphatidylglycerophosphate (12-methyl-tetradecanoyl, anteiso-C15) | cytosol | 2.7.8.5 | WP_001052967.1 or IGU_RS20540 | -
anteisopentadecanoyl-Phosphatidylglycerophosphate phosphohydrolase | Water + Phosphatidylglycerophosphate (12-methyl-tetradecanoyl, anteiso-C15) → Phosphatidylglycerol (12-methyl-tetradecanoyl, anteiso-C15) + hydrogenphosphate | cytosol | 3.1.3.27 | WP_000665094.1 or (IGU_RS25790 or IGU_RS09785 or IGU_RS05020) | -
anteisopentadecanoyl-CDPdiacylglycerol-serine O-phosphatidyltransferase | CDP-1,2-dianteisopentadecanoylglycerol (12-methyl-tetradecanoyl, anteiso-C15) + L-serine → CMP + proton + Phosphatidylserine (12-methyl-tetradecanoyl, anteiso-C15) | cytosol | 2.7.8.8 | IGU_RS05660 or IGU_RS14760 or WP_002060853.1 or WP_000483082.1 or WP_016097411.1 or IGU_RS10780 or IGU_RS03050 or WP_000285417.1 | -
anteisopentadecanoyl-phosphatidylserine decarboxylase | proton + Phosphatidylserine (12-methyl-tetradecanoyl, anteiso-C15) → Carbon dioxide + Phosphatidylethanolamine (12-methyl-tetradecanoyl, anteiso-C15) | cytosol | 4.1.1.65 | IGU_RS23680 | -
anteisoheptadecanoyl-glycerol-3-phosphate O-acyltransferase | fa12coa,Anteiso-C17:0 CoA Anteisoheptadecanoyl-CoA + Glycerol 3-phosphate → 1-anteisoheptadecanoyl-sn-glycerol 3-phosphate (14-methyl-hexadecanoyl, anteiso-C17) + Coenzyme A | cytosol | 2.3.1.15 | (WP_000610865.1 or WP_000258974.1) or (IGU_RS21130 and IGU_RS19630) | -
anteisoheptadecanoyl-1-acylglycerol-3-phosphate O-acyltransferase | 1-anteisoheptadecanoyl-sn-glycerol 3-phosphate (14-methyl-hexadecanoyl, anteiso-C17) + fa12coa,Anteiso-C17:0 CoA Anteisoheptadecanoyl-CoA → Coenzyme A + 1,2-dianteisoheptadecanoyl-sn-glycerol 3-phosphate (14-methyl-hexadecanoyl, anteiso-C17) | cytosol | 2.3.1.51 | WP_000277777.1 or WP_000616577.1 or IGU_RS09460 or IGU_RS31220 | -
anteisoheptadecanoyl-phosphatidate cytidylyltransferase | CTP + proton + 1,2-dianteisoheptadecanoyl-sn-glycerol 3-phosphate (14-methyl-hexadecanoyl, anteiso-C17) → CDP-1,2-dianteisoheptadecanoylglycerol (14-methyl-hexadecanoyl, anteiso-C17) + Diphosphate | cytosol | 2.7.7.41 | WP_000813592.1 or IGU_RS20740 | -
anteisoheptadecanoyl-CDPdiacylglycerolsn-glycerol-3-phosphate 3-phosphatidyltransferase | CDP-1,2-dianteisoheptadecanoylglycerol (14-methyl-hexadecanoyl, anteiso-C17) + Glycerol 3-phosphate → CMP + proton + Phosphatidylglycerophosphate (14-methyl-hexadecanoyl, anteiso-C17) | cytosol | 2.7.8.5 | WP_001052967.1 or IGU_RS20540 | -
anteisoheptadecanoyl-Phosphatidylglycerophosphate phosphohydrolase | Water + Phosphatidylglycerophosphate (14-methyl-hexadecanoyl, anteiso-C17) → Phosphatidylglycerol (14-methyl-hexadecanoyl, anteiso-C17) + hydrogenphosphate | cytosol | 3.1.3.27 | WP_000665094.1 or (IGU_RS09785 or IGU_RS05020 or IGU_RS25790) | -
anteisoheptadecanoyl-CDPdiacylglycerol-serine O-phosphatidyltransferase | CDP-1,2-dianteisoheptadecanoylglycerol (14-methyl-hexadecanoyl, anteiso-C17) + L-serine → CMP + proton + Phosphatidylserine (14-methyl-hexadecanoyl, anteiso-C17) | cytosol | 2.7.8.8 | WP_000483082.1 or IGU_RS10780 or WP_016097411.1 or WP_000285417.1 or IGU_RS03050 or IGU_RS05660 or IGU_RS14760 or WP_002060853.1 | -
anteisoheptadecanoyl-phosphatidylserine decarboxylase | proton + Phosphatidylserine (14-methyl-hexadecanoyl, anteiso-C17) → Carbon dioxide + Phosphatidylethanolamine (14-methyl-hexadecanoyl, anteiso-C17) | cytosol | 4.1.1.65 | IGU_RS23680 | -
anteisoheptadecanoyl-phosphatidic acid phosphatase | Water + 1,2-dianteisoheptadecanoyl-sn-glycerol 3-phosphate (14-methyl-hexadecanoyl, anteiso-C17) → 1,2-Dianteisoheptadecanoyl-sn-glycerol + hydrogenphosphate | cytosol | 3.1.3.4 | - | -
anteisoheptadecanoyl-UDP-glucosyltransferase (monoglucosyl) | 1,2-Dianteisoheptadecanoyl-sn-glycerol + UDPglucose ⇌ proton + Monoglucosyl-1,2 dianteisoheptadecanoylglycerol + UDP | cytosol | - | IGU_RS34300 | -
anteisoheptadecanoyl-UDP-glucosyltransferase (diglucosyl) | Monoglucosyl-1,2 dianteisoheptadecanoylglycerol + UDPglucose ⇌ Diglucosyl-1,2 dianteisoheptadecanoylglycerol + proton + UDP | cytosol | - | IGU_RS34300 | -
anteisoheptadecanoyl-Diacylglycerol kinase | 1,2-Dianteisoheptadecanoyl-sn-glycerol + ATP → ADP + proton + 1,2-dianteisoheptadecanoyl-sn-glycerol 3-phosphate (14-methyl-hexadecanoyl, anteiso-C17) | cytosol | 2.7.1.107 | WP_000977679.1 or WP_000085777.1 or IGU_RS23490 or WP_000715469.1 | -
isotetradecanoyl-glycerol-3-phosphate O-acyltransferase | Glycerol 3-phosphate + proton + fa1coa,Iso-C14:0 CoA Isotetradecanoyl-CoA → 1-isotetradecanoyl-sn-glycerol 3-phosphate (12-methyl-tridecanoyl, iso-C14) + Coenzyme A | cytosol | 2.3.1.15 | (WP_000258974.1 or WP_000610865.1) or (IGU_RS21130 and IGU_RS19630) | -
isotetradecanoyl-1-acylglycerol-3-phosphate O-acyltransferase | 1-isotetradecanoyl-sn-glycerol 3-phosphate (12-methyl-tridecanoyl, iso-C14) + fa1coa,Iso-C14:0 CoA Isotetradecanoyl-CoA → Coenzyme A + proton + 1,2-diisotetradecanoyl-sn-glycerol 3-phosphate (12-methyl-tridecanoyl, iso-C14) | cytosol | 2.3.1.51 | WP_000277777.1 or IGU_RS31220 or IGU_RS09460 or WP_000616577.1 | -

Subsystem: Glycerophospholipid metabolism